Pathway: O-Antigen repeat unit biosynthesis - Mycobacterium tuberculosis CAS/NITR204
KEGG pathway mtuc00542
Organism: Mycobacterium tuberculosis CAS/NITR204 (Prokaryotes > Bacteria > Actinomycetota > Mycobacterium)
Projected from a reference pathway through KEGG orthologs, so not all of it need apply to this organism.
Class: Metabolism > Glycan biosynthesis and metabolism

Genes:
- J113_09090: UDP-phosphate alpha-N-acetylglucosaminyltransferase [K02851; EC 2.7.8.33, 2.7.8.35]
